Cardiolipin Biosynthesis CL(i-14:0/18:2(9Z,11Z)/19:0/a-21:0) (SMP0702760)

Organism: Rattus norvegicus
Category: Metabolite Pathway / Metabolic
Propagated by homology from SMP0242258

Description
Cardiolipin (CL) is an important component of the inner mitochondrial membrane where it constitutes about 20% of the total lipid composition. It is essential for the optimal function of numerous enzymes that are involved in mitochondrial energy metabolism (Wikipedia). Cardiolipin biosynthesis occurs mainly in the mitochondria, but there also exists an alternative synthesis route for CDP-diacylglycerol that takes place in the endoplasmic reticulum. This second route may supplement this pathway. All membrane-localized enzymes are coloured dark green in the image. First, dihydroxyacetone phosphate (or glycerone phosphate) from glycolysis is used by the cytosolic enzyme glycerol-3-phosphate dehydrogenase [NAD(+)] to synthesize sn-glycerol 3-phosphate. Second, the mitochondrial outer membrane enzyme glycerol-3-phosphate acyltransferase esterifies an acyl-group to the sn-1 position of sn-glycerol 3-phosphate to form 1-acyl-sn-glycerol 3-phosphate (lysophosphatidic acid or LPA). Third, the enzyme 1-acyl-sn-glycerol-3-phosphate acyltransferase converts LPA into phosphatidic acid (PA or 1,2-diacyl-sn-glycerol 3-phosphate) by esterifying an acyl-group to the sn-2 position of the glycerol backbone. PA is then transferred to the inner mitochondrial membrane to continue cardiolipin synthesis. Fourth, magnesium-dependent phosphatidate cytidylyltransferase catalyzes the conversion of PA into CDP-diacylglycerol. Fifth, CDP-diacylglycerol--glycerol-3-phosphate 3-phosphatidyltransferase synthesizes phosphatidylglycerophosphate (PGP). Sixth, phosphatidylglycerophosphatase and protein-tyrosine phosphatase dephosphorylates PGP to form phosphatidylglycerol (PG). Last, cardiolipin synthase catalyzes the synthesis of cardiolipin by transferring a phosphatidyl group from a second CDP-diacylglycerol to PG. It requires a divalent metal cation cofactor.

References
PMID 15057822, PMID 22673903, PMID 15489334, PMID 15632090